A KEGG organism pathway
Organism: Chitinophaga horti (Prokaryotes > Bacteria > Bacteroidota > Chitinophaga)
The steps and any description are KEGG's general ones. This genome's genes are matched to them by orthology.
Only part of this genome's gene assignments is listed here. (part 3 of 3)

Further reactions
  Phosphatidate <=> CDP-diacylglycerol. CTP + Phosphatidate <=> Diphosphate + CDP-diacylglycerol (R01799, EC 2.7.7.41). Catalysed by phosphatidate cytidylyltransferase: MKQ68_21855.
  Phosphatidate <=> 1-Acyl-sn-glycerol 3-phosphate. Phosphatidate + CoA <=> 1-Acyl-sn-glycerol 3-phosphate + Acyl-CoA (R02241, EC 2.3.1.51). Catalysed by 1-acyl-sn-glycerol-3-phosphate acyltransferase: MKQ68_04235, MKQ68_16150.
  Phosphatidylcholine <=> 1,2-Diacyl-sn-glycerol. Phosphatidylcholine + H2O <=> 1,2-Diacyl-sn-glycerol + Choline phosphate (R01312, EC 3.1.4.3). Catalysed by phospholipase C: MKQ68_06905, MKQ68_12850.
  Phosphatidylethanolamine <=> 1,2-Diacyl-sn-glycerol. Phosphatidylethanolamine + H2O <=> 1,2-Diacyl-sn-glycerol + Ethanolamine phosphate (R02052, EC 3.1.4.3). Catalysed by phospholipase C: MKQ68_06905, MKQ68_12850.
  ADP <=> ATP. ATP + NDP <=> ADP + Nucleoside triphosphate (R00331, EC 2.7.4.6). Catalysed by nucleoside-diphosphate kinase: MKQ68_08595.
  L-Ornithine <=> L-Glutamate 5-semialdehyde. L-Ornithine + 2-Oxoglutarate <=> L-Glutamate 5-semialdehyde + L-Glutamate (R00667, EC 2.6.1.13). Catalysed by ornithine--oxo-acid transaminase: rocD (MKQ68_08280), rocD (MKQ68_11820).
  L-Glutamate 5-semialdehyde <=> L-Glutamyl 5-phosphate. L-Glutamate 5-semialdehyde + Orthophosphate + NADP+ <=> L-Glutamyl 5-phosphate + NADPH + H+ (R03313, EC 1.2.1.41). Catalysed by glutamate-5-semialdehyde dehydrogenase: MKQ68_02750.
  N-Acetyl-L-glutamate 5-semialdehyde <=> N-Acetyl-L-glutamate 5-phosphate. N-Acetyl-L-glutamate 5-semialdehyde + Orthophosphate + NADP+ <=> N-Acetyl-L-glutamate 5-phosphate + NADPH + H+ (R03443, EC 1.2.1.38). Catalysed by N-acetyl-gamma-glutamyl-phosphate reductase: argC (MKQ68_16025).
  sn-Glycerol 3-phosphate <=> Glycerone phosphate. sn-Glycerol 3-phosphate + NAD+ <=> Glycerone phosphate + NADH + H+ (R00842, EC 1.1.1.94). Catalysed by glycerol-3-phosphate dehydrogenase (NAD(P)+): MKQ68_23430.
  sn-Glycerol 3-phosphate <=> Glycerone phosphate. sn-Glycerol 3-phosphate + NADP+ <=> Glycerone phosphate + NADPH + H+ (R00844, EC 1.1.1.94). Catalysed by glycerol-3-phosphate dehydrogenase (NAD(P)+): MKQ68_23430.
  sn-Glycerol 3-phosphate <=> Glycerone phosphate. sn-Glycerol 3-phosphate + FAD <=> Glycerone phosphate + FADH2 (R00848, EC 1.1.5.3). Catalysed by glycerol-3-phosphate dehydrogenase: MKQ68_00895.
  sn-Glycerol 3-phosphate <=> 1-Acyl-sn-glycerol 3-phosphate. Acyl phosphate + sn-Glycerol 3-phosphate <=> 1-Acyl-sn-glycerol 3-phosphate + Orthophosphate (R12241, EC 2.3.1.275). Catalysed by acyl phosphate:glycerol-3-phosphate acyltransferase: plsY (MKQ68_15830).
  D-Ribulose 5-phosphate <=> D-Xylulose 5-phosphate (R01529, EC 5.1.3.1). Catalysed by ribulose-phosphate 3-epimerase: rpe (MKQ68_06450).
  2-Polyprenyl-6-methoxy-1,4-benzoquinone <=> 2-Polyprenyl-3-methyl-6-methoxy-1,4-benzoquinone. 2-Polyprenyl-6-methoxy-1,4-benzoquinone + S-Adenosyl-L-methionine <=> 2-Polyprenyl-3-methyl-6-methoxy-1,4-benzoquinone + S-Adenosyl-L-homocysteine (R08774). Catalysed by demethylmenaquinone methyltransferase / 2-methoxy-6-polyprenyl-1,4-benzoquinol methylase: ubiE.
  D-Fructose 6-phosphate <=> D-Fructose 1,6-bisphosphate. ATP + D-Fructose 6-phosphate <=> ADP + D-Fructose 1,6-bisphosphate (R00756, EC 2.7.1.11). Catalysed by 6-phosphofructokinase 1: pfkA (MKQ68_14610).
  D-Fructose 1,6-bisphosphate <=> Glycerone phosphate + D-Glyceraldehyde 3-phosphate (R01068, EC 4.1.2.13). Catalysed by fructose-bisphosphate aldolase, class II: fbaA (MKQ68_09265).
  D-Glyceraldehyde 3-phosphate <=> Glycerone phosphate (R01015, EC 5.3.1.1). Catalysed by triosephosphate isomerase (TIM): tpiA (MKQ68_04125).
  D-Glyceraldehyde 3-phosphate <=> 3-Phospho-D-glyceroyl phosphate. D-Glyceraldehyde 3-phosphate + Orthophosphate + NAD+ <=> 3-Phospho-D-glyceroyl phosphate + NADH + H+ (R01061, EC 1.2.1.12). Catalysed by glyceraldehyde 3-phosphate dehydrogenase (phosphorylating): gap (MKQ68_25380).
  D-Glyceraldehyde 3-phosphate + D-Fructose 6-phosphate <=> D-Erythrose 4-phosphate + D-Xylulose 5-phosphate. D-Fructose 6-phosphate + D-Glyceraldehyde 3-phosphate <=> D-Erythrose 4-phosphate + D-Xylulose 5-phosphate (R01067, EC 2.2.1.1). Catalysed by transketolase: tkt (MKQ68_05550), MKQ68_23920, MKQ68_24470.
  D-Glyceraldehyde 3-phosphate + Sedoheptulose 7-phosphate <=> D-Xylulose 5-phosphate + D-Ribose 5-phosphate. Sedoheptulose 7-phosphate + D-Glyceraldehyde 3-phosphate <=> D-Ribose 5-phosphate + D-Xylulose 5-phosphate (R01641, EC 2.2.1.1). Catalysed by transketolase: tkt, MKQ68_23920, MKQ68_24470.
  D-Ribose 5-phosphate <=> 5-Phospho-alpha-D-ribose 1-diphosphate. ATP + D-Ribose 5-phosphate <=> AMP + 5-Phospho-alpha-D-ribose 1-diphosphate (R01049, EC 2.7.6.1). Catalysed by ribose-phosphate pyrophosphokinase: MKQ68_00665, prs (MKQ68_24050).
  D-Ribose 5-phosphate <=> D-Ribulose 5-phosphate (R01056, EC 5.3.1.6). Catalysed by ribose 5-phosphate isomerase A: rpiA (MKQ68_14250); ribose 5-phosphate isomerase B: rpiB (MKQ68_20745).
  D-Glyceraldehyde 3-phosphate + Sedoheptulose 7-phosphate <=> D-Erythrose 4-phosphate + D-Fructose 6-phosphate. Sedoheptulose 7-phosphate + D-Glyceraldehyde 3-phosphate <=> D-Erythrose 4-phosphate + D-Fructose 6-phosphate (R08575, EC 2.2.1.2). Catalysed by transaldolase: fsa (MKQ68_01330).
  D-Fructose 6-phosphate <=> D-Fructose 1,6-bisphosphate. D-Fructose 1,6-bisphosphate + H2O <=> D-Fructose 6-phosphate + Orthophosphate (R00762, EC 3.1.3.11). Catalysed by fructose-1,6-bisphosphatase I: fbp (MKQ68_06520).
  2-Oxoadipate <=> Glutaryl-CoA. 2-Oxoadipate + CoA + NAD+ <=> Glutaryl-CoA + CO2 + NADH + H+ (R01933, EC 1.2.1.-). Catalysed by dihydrolipoyl dehydrogenase: lpdA; 2-oxoglutarate dehydrogenase E2 component (dihydrolipoamide succinyltransferase): MKQ68_14560, odhB.
  Glutaryl-CoA <=> Crotonoyl-CoA. Glutaryl-CoA + Electron-transferring flavoprotein <=> Crotonoyl-CoA + Reduced electron-transferring flavoprotein + CO2 (R02488, EC 1.3.8.6). Catalysed by glutaryl-CoA dehydrogenase: MKQ68_02720.
  Indole <=> L-Tryptophan. L-Serine + Indole <=> L-Tryptophan + H2O (R00674, EC 4.2.1.20). Catalysed by tryptophan synthase alpha chain: trpA; tryptophan synthase beta chain: trpB.
  L-Arginine <=> Urea + L-Ornithine. L-Arginine + H2O <=> L-Ornithine + Urea (R00551, EC 3.5.3.1). Catalysed by arginase: MKQ68_03780, MKQ68_11825.
  L-Arginine <=> Agmatine. L-Arginine <=> Agmatine + CO2 (R00566, EC 4.1.1.19). Catalysed by arginine decarboxylase: MKQ68_04050.
  Agmatine <=> Putrescine. Agmatine + H2O <=> Putrescine + Urea (R01157, EC 3.5.3.11). Catalysed by agmatinase: MKQ68_06585.
  Propanoyl-CoA <=> (S)-Methylmalonyl-CoA. ATP + Propanoyl-CoA + HCO3- <=> ADP + Orthophosphate + (S)-Methylmalonyl-CoA (R01859, EC 6.4.1.3). Catalysed by propionyl-CoA carboxylase beta subunit: MKQ68_14475.
  Prephenate <=> 3-(4-Hydroxyphenyl)pyruvate. Prephenate + NAD+ <=> 3-(4-Hydroxyphenyl)pyruvate + CO2 + NADH + H+ (R01728, EC 1.3.1.12). Catalysed by prephenate dehydrogenase: MKQ68_02400.
  Isocitrate <=> Oxalosuccinate. Isocitrate + NADP+ <=> Oxalosuccinate + NADPH + H+ (R01899, EC 1.1.1.42). Catalysed by isocitrate dehydrogenase: MKQ68_16190, icd (MKQ68_16195).
  Oxalosuccinate <=> 2-Oxoglutarate. Oxalosuccinate <=> 2-Oxoglutarate + CO2 (R00268, EC 1.1.1.42). Catalysed by isocitrate dehydrogenase: MKQ68_16190, icd.
  (S)-Malate <=> Oxaloacetate. (S)-Malate + Quinone <=> Oxaloacetate + Hydroquinone (R00361, EC 1.1.5.4). Catalysed by malate dehydrogenase (quinone): MKQ68_03340.
  (S)-Malate <=> Fumarate. (S)-Malate <=> Fumarate + H2O (R01082, EC 4.2.1.2). Catalysed by fumarate hydratase, class II: fumC (MKQ68_24255).
  D-Glucose 1-phosphate <=> alpha-D-Glucose 6-phosphate (R00959, EC 5.4.2.2). Catalysed by phosphoglucomutase: MKQ68_13245.
  alpha-D-Glucose 6-phosphate <=> beta-D-Glucose 6-phosphate (R02739, EC 5.3.1.9). Catalysed by glucose-6-phosphate isomerase: pgi (MKQ68_08215).
  beta-D-Glucose 6-phosphate <=> D-Glucono-1,5-lactone 6-phosphate. beta-D-Glucose 6-phosphate + NADP+ <=> D-Glucono-1,5-lactone 6-phosphate + NADPH + H+ (R02736, EC 1.1.1.363, 1.1.1.49). Catalysed by glucose-6-phosphate 1-dehydrogenase: zwf (MKQ68_17655).
  D-Glucono-1,5-lactone 6-phosphate <=> 6-Phospho-D-gluconate. D-Glucono-1,5-lactone 6-phosphate + H2O <=> 6-Phospho-D-gluconate (R02035, EC 3.1.1.31). Catalysed by 6-phosphogluconolactonase: pgl (MKQ68_17650); 6-phosphogluconolactonase: MKQ68_13050.
  6-Phospho-D-gluconate <=> D-Ribulose 5-phosphate. 6-Phospho-D-gluconate + NADP+ <=> D-Ribulose 5-phosphate + CO2 + NADPH + H+ (R01528, EC 1.1.1.44). Catalysed by 6-phosphogluconate dehydrogenase: gndA (MKQ68_17660).
  6-Phospho-D-gluconate <=> D-Ribulose 5-phosphate. 6-Phospho-D-gluconate + NAD+ <=> D-Ribulose 5-phosphate + CO2 + NADH + H+ (R10221, EC 1.1.1.343). Catalysed by 6-phosphogluconate dehydrogenase: gndA.
  beta-D-Glucose 6-phosphate <=> D-Glucono-1,5-lactone 6-phosphate. beta-D-Glucose 6-phosphate + NAD+ <=> D-Glucono-1,5-lactone 6-phosphate + NADH + H+ (R10907, EC 1.1.1.363). Catalysed by glucose-6-phosphate 1-dehydrogenase: zwf.
  alpha-D-Glucose 6-phosphate <=> beta-D-Fructose 6-phosphate (R02740, EC 5.3.1.9). Catalysed by glucose-6-phosphate isomerase: pgi.
  alpha-D-Glucose 6-phosphate <=> D-Fructose 6-phosphate (R13199, EC 5.3.1.9). Catalysed by glucose-6-phosphate isomerase: pgi.
  D-Glucose 1-phosphate <=> D-Glucose 6-phosphate (R08639, EC 5.4.2.2). Catalysed by phosphoglucomutase: MKQ68_13245.
  D-Glucose 6-phosphate <=> D-Glucose. ATP + D-Glucose <=> ADP + D-Glucose 6-phosphate (R00299, EC 2.7.1.2). Catalysed by glucokinase: MKQ68_16065.
  D-Glucono-1,5-lactone <=> D-Gluconic acid. D-Glucono-1,5-lactone + H2O <=> D-Gluconic acid (R01519, EC 3.1.1.17). Catalysed by gluconolactonase: MKQ68_19830.
  D-Gluconic acid <=> 6-Phospho-D-gluconate. ATP + D-Gluconic acid <=> ADP + 6-Phospho-D-gluconate (R01737, EC 2.7.1.12). Catalysed by gluconokinase: MKQ68_22870.
  D-Glucose <=> D-Glucono-1,5-lactone. D-Glucose + Ubiquinone <=> D-Glucono-1,5-lactone + Ubiquinol (R06620, EC 1.1.5.2). Catalysed by quinoprotein glucose dehydrogenase: MKQ68_02870.
  D-Glucose 6-phosphate <=> D-Fructose 6-phosphate (R00771, EC 5.3.1.9). Catalysed by glucose-6-phosphate isomerase: pgi.
  1D-myo-Inositol 3-phosphate <=> myo-Inositol. 1D-myo-Inositol 3-phosphate + H2O <=> myo-Inositol + Orthophosphate (R01187, EC 3.1.3.25). Catalysed by myo-inositol-1(or 4)-monophosphatase: MKQ68_20615.
  Starch <=> Maltose + Dextrin. Starch <=> Dextrin + Maltose (R02112, EC 3.2.1.1). Catalysed by alpha-amylase: MKQ68_09865, MKQ68_13625; maltose alpha-D-glucosyltransferase / alpha-amylase: MKQ68_10325, MKQ68_14075.
  Maltodextrin <=> Maltose. Maltodextrin + H2O <=> Maltose (R11262, EC 3.2.1.1). Catalysed by alpha-amylase: MKQ68_09865, MKQ68_13625; maltose alpha-D-glucosyltransferase / alpha-amylase: MKQ68_10325, MKQ68_14075.
  L-Homoserine <=> O-Succinyl-L-homoserine. Succinyl-CoA + L-Homoserine <=> CoA + O-Succinyl-L-homoserine (R01777, EC 2.3.1.46). Catalysed by homoserine O-acetyltransferase/O-succinyltransferase: metX (MKQ68_08945).
  Succinate <=> Succinyl-CoA. ATP + Succinate + CoA <=> ADP + Orthophosphate + Succinyl-CoA (R00405, EC 6.2.1.5). Catalysed by succinyl-CoA synthetase alpha subunit: sucD (MKQ68_19405); succinyl-CoA synthetase beta subunit: sucC (MKQ68_16280).
  Succinate <=> Fumarate. Quinone + Succinate <=> Hydroquinone + Fumarate (R02164, EC 1.3.5.1). Catalysed by succinate dehydrogenase flavoprotein subunit: MKQ68_15925; succinate dehydrogenase iron-sulfur subunit: MKQ68_15920; succinate dehydrogenase cytochrome b subunit: MKQ68_15930.
  Succinate <=> Succinyl-CoA. Succinyl-CoA + Acetate <=> Acetyl-CoA + Succinate (R10343, EC 2.8.3.18). Catalysed by succinyl-CoA:acetate CoA-transferase: MKQ68_09655.
  L-Threonine <=> Glycine. L-Threonine <=> Glycine + Acetaldehyde (R00751, EC 4.1.2.48). Catalysed by threonine aldolase: ltaE (MKQ68_03965).
  L-Threonine <=> 2-Oxobutanoate. L-Threonine <=> 2-Oxobutanoate + Ammonia (R00996, EC 4.3.1.19). Catalysed by threonine dehydratase: ilvA.
  Links Echinenone and 3'-Hydroxyechinenone. Echinenone + 2 Reduced ferredoxin + H+ + Oxygen <=> 3'-Hydroxyechinenone + 2 Oxidized ferredoxin + H2O (R07561, EC 1.14.15.24). Catalysed by beta-carotene 3-hydroxylase: MKQ68_11495.
  Links 3'-Hydroxyechinenone and Adonixanthin. 3'-Hydroxyechinenone + 2 Reduced ferredoxin + H+ + Oxygen <=> Adonixanthin + 2 Oxidized ferredoxin + H2O (R07569, EC 1.14.15.24). Catalysed by beta-carotene 3-hydroxylase: MKQ68_11495.
  Echinenone <=> 3-Hydroxyechinenone. Echinenone + 2 Reduced ferredoxin + H+ + Oxygen <=> 3-Hydroxyechinenone + 2 Oxidized ferredoxin + H2O (R07562, EC 1.14.15.24). Catalysed by beta-carotene 3-hydroxylase: MKQ68_11495.
  3-Hydroxyechinenone <=> Adonixanthin. 3-Hydroxyechinenone + 2 Reduced ferredoxin + H+ + Oxygen <=> Adonixanthin + 2 Oxidized ferredoxin + H2O (R07570, EC 1.14.15.24). Catalysed by beta-carotene 3-hydroxylase: MKQ68_11495.
  Penicillin <=> 6-Aminopenicillanate. Penicillin + H2O <=> Carboxylate + 6-Aminopenicillanate (R02170, EC 3.5.1.11). Catalysed by penicillin G amidase: MKQ68_04750.
  Penicillin <=> Penicilloic acid. Penicillin + H2O <=> Penicilloic acid (R06363, EC 3.5.2.6). Catalysed by beta-lactamase class A: MKQ68_06620.
  Fe-coproporphyrin III <=> Coproporphyrin III. Fe-coproporphyrin III + 2 H+ <=> Coproporphyrin III + Fe2+ (R11329, EC 4.99.1.9). Catalysed by protoporphyrin/coproporphyrin ferrochelatase: hemH.
  Aminofructose 6-phosphate <=> Iminoerythrose 4-phosphate. Aminofructose 6-phosphate + D-Ribose 5-phosphate <=> Iminoerythrose 4-phosphate + Sedoheptulose 7-phosphate (R06590, EC 2.2.1.1). Catalysed by transketolase: tkt, MKQ68_23920, MKQ68_24470.
  AMP <=> ADP. ATP + AMP <=> 2 ADP (R00127, EC 2.7.4.3). Catalysed by adenylate kinase: MKQ68_22615.
  IMP <=> 1-(5'-Phosphoribosyl)-5-formamido-4-imidazolecarboxamide. IMP + H2O <=> 1-(5'-Phosphoribosyl)-5-formamido-4-imidazolecarboxamide (R01127, EC 3.5.4.10). Catalysed by phosphoribosylaminoimidazolecarboxamide formyltransferase / IMP cyclohydrolase: purH (MKQ68_23260).
  IMP <=> Xanthosine 5'-phosphate. IMP + NAD+ + H2O <=> Xanthosine 5'-phosphate + NADH + H+ (R01130, EC 1.1.1.205). Catalysed by IMP dehydrogenase: guaB (MKQ68_00180).
  Xanthosine 5'-phosphate <=> Xanthine. Xanthosine 5'-phosphate + Diphosphate <=> Xanthine + 5-Phospho-alpha-D-ribose 1-diphosphate (R02142, EC 2.4.2.8). Catalysed by hypoxanthine phosphoribosyltransferase: hpt (MKQ68_00440).
  Xanthosine 5'-phosphate <=> Xanthosine. Xanthosine 5'-phosphate + H2O <=> Xanthosine + Orthophosphate (R02719, EC 3.1.3.5). Catalysed by 5'/3'-nucleotidase: surE (MKQ68_05580), surE (MKQ68_18125).
  Xanthosine <=> Xanthine. Xanthosine + Orthophosphate <=> Xanthine + alpha-D-Ribose 1-phosphate (R02297, EC 2.4.2.1). Catalysed by purine-nucleoside phosphorylase: MKQ68_16275.
  L-Asparagine <=> L-Aspartate. L-Asparagine + H2O <=> L-Aspartate + Ammonia (R00485, EC 3.5.1.1). Catalysed by L-asparaginase: MKQ68_24215; L-asparaginase / beta-aspartyl-peptidase: MKQ68_13415.
  Sulfate <=> Adenylyl sulfate. ATP + Sulfate <=> Diphosphate + Adenylyl sulfate (R00529, EC 2.7.7.4). Catalysed by sulfate adenylyltransferase subunit 1: MKQ68_15475.
  N-Acetylornithine <=> L-Ornithine. N-Acetylornithine + H2O <=> Acetate + L-Ornithine (R00669, EC 3.5.1.16). Catalysed by acetylornithine deacetylase: MKQ68_16005.
  Ethanol <=> Acetaldehyde. Ethanol + NADP+ <=> Acetaldehyde + NADPH + H+ (R00746, EC 1.1.1.2). Catalysed by alcohol dehydrogenase (NADP+): MKQ68_11045.
  5-Phosphoribosylamine <=> 5-Phospho-alpha-D-ribose 1-diphosphate. 5-Phosphoribosylamine + Diphosphate + L-Glutamate <=> L-Glutamine + 5-Phospho-alpha-D-ribose 1-diphosphate + H2O (R01072, EC 2.4.2.14). Catalysed by amidophosphoribosyltransferase: MKQ68_21765.
  L-Leucine <=> 4-Methyl-2-oxopentanoate. L-Leucine + 2-Oxoglutarate <=> 4-Methyl-2-oxopentanoate + L-Glutamate (R01090, EC 2.6.1.42). Catalysed by branched-chain amino acid aminotransferase: MKQ68_00040, MKQ68_00945, MKQ68_02290.
  alpha-D-Glucose <=> beta-D-Glucose (R01602, EC 5.1.3.3). Catalysed by aldose 1-epimerase: MKQ68_02355, MKQ68_20855.
  beta-D-Glucose <=> beta-D-Glucose 6-phosphate. ATP + beta-D-Glucose <=> ADP + beta-D-Glucose 6-phosphate (R01600, EC 2.7.1.2). Catalysed by glucokinase: MKQ68_16065.
  beta-D-Glucose <=> beta-D-Glucose 6-phosphate. Polyphosphate + beta-D-Glucose <=> Polyphosphate + beta-D-Glucose 6-phosphate (R02187, EC 2.7.1.63). Catalysed by polyphosphate glucokinase: MKQ68_05545.
  Apo-[acyl-carrier protein] <=> Acyl-carrier protein. CoA + Apo-[acyl-carrier protein] <=> Adenosine 3',5'-bisphosphate + Acyl-carrier protein (R01625, EC 2.7.8.7). Catalysed by holo-[acyl-carrier protein] synthase: acpS (MKQ68_02150).
  alpha-D-Glucose <=> alpha-D-Glucose 6-phosphate. ATP + alpha-D-Glucose <=> ADP + alpha-D-Glucose 6-phosphate (R01786, EC 2.7.1.2). Catalysed by glucokinase: MKQ68_16065.
  alpha-D-Glucose <=> alpha-D-Glucose 6-phosphate. Polyphosphate + alpha-D-Glucose <=> Polyphosphate + alpha-D-Glucose 6-phosphate (R02189, EC 2.7.1.63). Catalysed by polyphosphate glucokinase: MKQ68_05545.
  N-Acetylornithine <=> N-Acetyl-L-glutamate 5-semialdehyde. N-Acetylornithine + 2-Oxoglutarate <=> N-Acetyl-L-glutamate 5-semialdehyde + L-Glutamate (R02283, EC 2.6.1.11). Catalysed by acetylornithine/N-succinyldiaminopimelate aminotransferase: MKQ68_16020.
  Prunasin <=> Mandelonitrile. Prunasin + H2O <=> Mandelonitrile + D-Glucose (R02558, EC 3.2.1.21). Catalysed by beta-glucosidase: MKQ68_11140; beta-glucosidase: MKQ68_01930.
  Prunasin <=> Amygdalin. Prunasin + D-Glucose <=> Amygdalin + H2O (R02985, EC 3.2.1.21). Catalysed by beta-glucosidase: MKQ68_11140; beta-glucosidase: MKQ68_01930.
  (S)-3-Hydroxybutanoyl-CoA <=> Crotonoyl-CoA. (S)-3-Hydroxybutanoyl-CoA <=> Crotonoyl-CoA + H2O (R03026, EC 4.2.1.150, 4.2.1.17). Catalysed by enoyl-CoA hydratase: MKQ68_03740; short-chain-enoyl-CoA hydratase: MKQ68_24250.
  5-Phosphoribosylamine <=> 5'-Phosphoribosylglycinamide. ATP + 5-Phosphoribosylamine + Glycine <=> ADP + Orthophosphate + 5'-Phosphoribosylglycinamide (R04144, EC 6.3.4.13). Catalysed by phosphoribosylamine---glycine ligase: purD (MKQ68_24415).
  5'-Phosphoribosylglycinamide <=> 5'-Phosphoribosyl-N-formylglycinamide. 10-Formyltetrahydrofolate + 5'-Phosphoribosylglycinamide <=> Tetrahydrofolate + 5'-Phosphoribosyl-N-formylglycinamide (R04325, EC 2.1.2.2). Catalysed by phosphoribosylglycinamide formyltransferase 1: purN (MKQ68_21080).
  5'-Phosphoribosyl-N-formylglycinamide <=> 2-(Formamido)-N1-(5'-phosphoribosyl)acetamidine. ATP + 5'-Phosphoribosyl-N-formylglycinamide + L-Glutamine + H2O <=> ADP + Orthophosphate + 2-(Formamido)-N1-(5'-phosphoribosyl)acetamidine + L-Glutamate (R04463, EC 6.3.5.3). Catalysed by phosphoribosylformylglycinamidine synthase subunit PurS: purS (MKQ68_00225); phosphoribosylformylglycinamidine synthase subunit PurQ / glutaminase: purQ; phosphoribosylformylglycinamidine synthase subunit PurL: purL (MKQ68_01270).
  2-(Formamido)-N1-(5'-phosphoribosyl)acetamidine <=> Aminoimidazole ribotide. ATP + 2-(Formamido)-N1-(5'-phosphoribosyl)acetamidine <=> ADP + Orthophosphate + Aminoimidazole ribotide (R04208, EC 6.3.3.1). Catalysed by phosphoribosylformylglycinamidine cyclo-ligase: MKQ68_15870.
  Aminoimidazole ribotide <=> 5-Carboxyamino-1-(5-phospho-D-ribosyl)imidazole. ATP + Aminoimidazole ribotide + HCO3- <=> ADP + Orthophosphate + 5-Carboxyamino-1-(5-phospho-D-ribosyl)imidazole (R07404, EC 6.3.4.18). Catalysed by 5-(carboxyamino)imidazole ribonucleotide synthase: MKQ68_13620.
  5-Carboxyamino-1-(5-phospho-D-ribosyl)imidazole <=> 1-(5-Phospho-D-ribosyl)-5-amino-4-imidazolecarboxylate (R07405, EC 5.4.99.18). Catalysed by 5-(carboxyamino)imidazole ribonucleotide mutase: purE (MKQ68_13615).
  1-(5-Phospho-D-ribosyl)-5-amino-4-imidazolecarboxylate <=> 1-(5'-Phosphoribosyl)-5-amino-4-(N-succinocarboxamide)-imidazole. ATP + 1-(5-Phospho-D-ribosyl)-5-amino-4-imidazolecarboxylate + L-Aspartate <=> ADP + Orthophosphate + 1-(5'-Phosphoribosyl)-5-amino-4-(N-succinocarboxamide)-imidazole (R04591, EC 6.3.2.6). Catalysed by phosphoribosylaminoimidazole-succinocarboxamide synthase: MKQ68_08200.
  1-(5'-Phosphoribosyl)-5-amino-4-(N-succinocarboxamide)-imidazole <=> 1-(5'-Phosphoribosyl)-5-amino-4-imidazolecarboxamide. 1-(5'-Phosphoribosyl)-5-amino-4-(N-succinocarboxamide)-imidazole <=> Fumarate + 1-(5'-Phosphoribosyl)-5-amino-4-imidazolecarboxamide (R04559, EC 4.3.2.2). Catalysed by adenylosuccinate lyase: purB (MKQ68_08365).
  1-(5'-Phosphoribosyl)-5-amino-4-imidazolecarboxamide <=> 1-(5'-Phosphoribosyl)-5-formamido-4-imidazolecarboxamide. 10-Formyltetrahydrofolate + 1-(5'-Phosphoribosyl)-5-amino-4-imidazolecarboxamide <=> Tetrahydrofolate + 1-(5'-Phosphoribosyl)-5-formamido-4-imidazolecarboxamide (R04560, EC 2.1.2.3). Catalysed by phosphoribosylaminoimidazolecarboxamide formyltransferase / IMP cyclohydrolase: purH.
  (2S,3S)-3-Hydroxy-2-methylbutanoyl-CoA <=> 2-Methylbut-2-enoyl-CoA. (2S,3S)-3-Hydroxy-2-methylbutanoyl-CoA <=> 2-Methylbut-2-enoyl-CoA + H2O (R04204, EC 4.2.1.17). Catalysed by enoyl-CoA hydratase: MKQ68_03740.
  2-Octaprenyl-6-methoxy-1,4-benzoquinone <=> 2-Octaprenyl-3-methyl-6-methoxy-1,4-benzoquinone. 2-Octaprenyl-6-methoxy-1,4-benzoquinone + S-Adenosyl-L-methionine <=> 2-Octaprenyl-3-methyl-6-methoxy-1,4-benzoquinone + S-Adenosyl-L-homocysteine (R04990). Catalysed by demethylmenaquinone methyltransferase / 2-methoxy-6-polyprenyl-1,4-benzoquinol methylase: ubiE.
  2-Octaprenyl-3-methyl-5-hydroxy-6-methoxy-1,4-benzoquinone <=> Ubiquinone-8. 2-Octaprenyl-3-methyl-5-hydroxy-6-methoxy-1,4-benzoquinone + S-Adenosyl-L-methionine <=> Ubiquinone-8 + S-Adenosyl-L-homocysteine (R05614, EC 2.1.1.64). Catalysed by 2-polyprenyl-6-hydroxyphenyl methylase / 3-demethylubiquinone-9 3-methyltransferase: ubiG.
  Sucrose <=> D-Fructose. Sucrose + H2O <=> D-Fructose + D-Glucose (R00801, EC 3.2.1.20). Catalysed by alpha-glucosidase: MKQ68_06700, MKQ68_13005, MKQ68_21565.
  UDP-glucose <=> alpha,alpha'-Trehalose 6-phosphate. UDP-glucose + alpha-D-Glucose 6-phosphate <=> UDP + alpha,alpha'-Trehalose 6-phosphate (R02737, EC 2.4.1.15). Catalysed by trehalose 6-phosphate synthase/phosphatase: MKQ68_05895.
  alpha,alpha'-Trehalose 6-phosphate <=> alpha,alpha-Trehalose. alpha,alpha'-Trehalose 6-phosphate + H2O <=> alpha,alpha-Trehalose + Orthophosphate (R02778, EC 3.1.3.12). Catalysed by trehalose 6-phosphate synthase/phosphatase: MKQ68_05895.
  (S)-3-Methyl-2-oxopentanoic acid + Enzyme N6-(lipoyl)lysine <=> [Dihydrolipoyllysine-residue (2-methylpropanoyl)transferase] S-(2-methylbutanoyl)dihydrolipoyllysine + CO2 (R04225, EC 1.2.4.4). Catalysed by 2-oxoisovalerate dehydrogenase E1 component: MKQ68_00690.
  Enzyme N6-(dihydrolipoyl)lysine + NAD+ <=> Enzyme N6-(lipoyl)lysine + NADH + H+ (R07618, EC 1.8.1.4). Catalysed by dihydrolipoyl dehydrogenase: lpdA.

Other genes on the map
  plsX (MKQ68_03810): phosphate acyltransferase PlsX [K03621; EC 2.3.1.274]

Name of this pathway: Biosynthesis of secondary metabolites - Chitinophaga horti
KEGG pathway chor01110

Modules complete in this genome
  Lysine biosynthesis, DAP aminotransferase pathway, aspartate => lysine (M00527)
  Valine/isoleucine biosynthesis, pyruvate => valine / 2-oxobutanoate => isoleucine (M00019)
  Tryptophan biosynthesis, chorismate => tryptophan (M00023)
  C10-C20 isoprenoid biosynthesis, bacteria (M00364)
  Histidine biosynthesis, PRPP => histidine (M00026)
  Pantothenate biosynthesis, valine/L-aspartate => pantothenate (M00119)
  Threonine biosynthesis, aspartate => homoserine => threonine (M00018)
  Heme biosynthesis, plants and bacteria, glutamate => heme (M00121)
  C5 isoprenoid biosynthesis, non-mevalonate pathway (M00096)
  Trehalose biosynthesis, D-glucose-1P => trehalose (M00565)
  Leucine biosynthesis, 2-oxoisovalerate => 2-oxoisocaproate (M00432)
  dTDP-L-Rha biosynthesis, Glc-1P => dTDP-L-Rha (M00793)

Related pathways
  Glycolysis / Gluconeogenesis; Citrate cycle (TCA cycle); Pentose phosphate pathway; Ascorbate and aldarate metabolism; Ubiquinone and other terpenoid-quinone biosynthesis; Arginine biosynthesis; Purine metabolism; Alanine, aspartate and glutamate metabolism; Glycine, serine and threonine metabolism; Monobactam biosynthesis; Cysteine and methionine metabolism; Valine, leucine and isoleucine degradation; Valine, leucine and isoleucine biosynthesis; Lysine biosynthesis; Penicillin and cephalosporin biosynthesis; Carbapenem biosynthesis; Histidine metabolism; Tryptophan metabolism; Phenylalanine, tyrosine and tryptophan biosynthesis; Novobiocin biosynthesis; Cyanoamino acid metabolism; Starch and sucrose metabolism; Streptomycin biosynthesis; Polyketide sugar unit biosynthesis; Acarbose and validamycin biosynthesis; Glycerophospholipid metabolism; alpha-Linolenic acid metabolism; Glyoxylate and dicarboxylate metabolism; Butanoate metabolism; Riboflavin metabolism; Pantothenate and CoA biosynthesis; Porphyrin metabolism; Terpenoid backbone biosynthesis; Carotenoid biosynthesis; Biosynthesis of various plant secondary metabolites
